One subsystem of Genome-scale model of Yarrowia lipolytica W29 (yhong075-sketch/iyali26_gem), a genome-scale metabolic model of Yarrowia lipolytica: 12 reactions and 17 genes.

1. alkane oxidase (C10)
   H+_p+1 + NADPH + oxygen + decane <-> H2O + NADP(+)_C21H28N7O17P3 + decanol  (cytoplasm)
   Genes: COBRAProtein940 or COBRAProtein939

2. long-chain alcohol dehydrogenase (C10), EC 1.1.1.92
   H2O + 2 NAD + decanol <-> 2 H+_p+1 + 2 NADH + decanal  (cytoplasm)
   Genes: COBRAProtein335 or COBRAProtein121 or COBRAProtein942 or COBRAProtein120 or COBRAProtein943 or COBRAProtein941 or COBRAProtein119 or COBRAProtein122

3. alkane oxidase (C12)
   H+_p+1 + NADPH + oxygen + dodecane <-> H2O + NADP(+)_C21H28N7O17P3 + dodecanol  (cytoplasm)
   Genes: COBRAProtein944 or COBRAProtein939

4. long-chain alcohol dehydrogenase (C12), EC 1.1.1.92
   H2O + 2 NAD + dodecanol <-> 2 H+_p+1 + 2 NADH + dodecanal  (cytoplasm)
   Genes: COBRAProtein335 or COBRAProtein121 or COBRAProtein942 or COBRAProtein120 or COBRAProtein943 or COBRAProtein941 or COBRAProtein119 or COBRAProtein122

5. alkane oxidase (C16)
   H+_p+1 + NADPH + oxygen + hexadecane <-> H2O + NADP(+)_C21H28N7O17P3 + hexadecanol  (cytoplasm)
   Genes: COBRAProtein944 or COBRAProtein939 or COBRAProtein945

6. long-chain alcohol dehydrogenase (C16), EC 1.1.1.92
   NAD + hexadecanol <-> H+_p+1 + NADH + hexadecanal  (cytoplasm)
   Genes: COBRAProtein335 or COBRAProtein121 or COBRAProtein942 or COBRAProtein120 or COBRAProtein943 or COBRAProtein941 or COBRAProtein119 or COBRAProtein122

7. long-chain aldehyde dehydrogenase (C16), EC 1.2.1.48
   H2O + NADP(+)_C21H28N7O17P3 + hexadecanal -> H+_p+1 + NADPH + palmitate  (cytoplasm)
   Genes: (COBRAProtein948 and COBRAProtein949 and COBRAProtein947 and COBRAProtein950) or COBRAProtein335 or COBRAProtein121 or COBRAProtein942 or COBRAProtein120 or COBRAProtein943 or COBRAProtein941 or COBRAProtein119 or COBRAProtein122

8. long-chain alcohol oxidase (C16), EC 1.1.3.20
   oxygen + hexadecanol -> hydrogen peroxide + hexadecanal  (cytoplasm)
   Genes: COBRAProtein946

9. long-chain aldehyde dehydrogenase (C12), EC 1.2.1.48, 1.2.1.3, 1.2.1.5
   H2O + NAD + dodecanal -> NADH + laurate  (cytoplasm)
   Genes: (COBRAProtein948 and COBRAProtein949 and COBRAProtein947 and COBRAProtein950) or COBRAProtein335 or COBRAProtein121 or COBRAProtein942 or COBRAProtein120 or COBRAProtein943 or COBRAProtein941 or COBRAProtein119 or COBRAProtein122
   Rhea 44168, 44169; MetaNetX MNXR95735

10. long-chain alcohol oxidase (C12), EC 1.1.3.20
   oxygen + dodecanol -> hydrogen peroxide + dodecanal  (cytoplasm)
   Genes: COBRAProtein946

11. long-chain aldehyde dehydrogenase (C10), EC 1.2.1.48, 1.2.1.3, 1.2.1.5
   H2O + NAD + decanal -> NADH + decanoate  (cytoplasm)
   Genes: (COBRAProtein948 and COBRAProtein949 and COBRAProtein947 and COBRAProtein950) or COBRAProtein335 or COBRAProtein121 or COBRAProtein942 or COBRAProtein120 or COBRAProtein943 or COBRAProtein941 or COBRAProtein119 or COBRAProtein122
   Rhea 44104, 44105; MetaNetX MNXR95733

12. long-chain alcohol oxidase (C10), EC 1.1.3.20
   oxygen + decanol -> hydrogen peroxide + decanal  (cytoplasm)
   Genes: COBRAProtein946

Subsystem: Alkane metabolism